Lysine biosynthesis in Lachnospira eligens
Subsystem of 39485.0 (lanl/friendlyNets), a genome-scale metabolic model of Lachnospira eligens. It holds 14 reactions and 9 genes.
The model file names no subsystems; reactions are grouped by the subsystem or pathway that their identifiers have in BiGG, VMH, KEGG or MetaCyc, so a group may be only a fragment of its pathway.

1. L-aspartate-4-semialdehyde hydro-lyase [adding pyruvate and cyclizing; (2S,4S)-4-hydroxy-2,3,4,5-tetrahydrodipicolinate-forming] (rxn40037_c0), EC 4.3.3.7
   Pyruvate + L-Aspartate4-semialdehyde ⇌ (2S,4S)-4-Hydroxy-2,3,4,5-tetrahydrodipicolinate + H2O + H+  (cytosol)
   Genes: UEA98686.1

2. 2,3,4,5-tetrahydrodipicolinate:NADP+ 4-oxidoreductase (rxn39452_c0)
   H2O + NADP + tetrahydrodipicolinate ⇌ NADPH + H+ + (2S,4S)-4-Hydroxy-2,3,4,5-tetrahydrodipicolinate  (cytosol)
   Genes: UEA98373.1

3. 2,3,4,5-tetrahydrodipicolinate:NAD+ 4-oxidoreductase (rxn39451_c0), EC 1.17.1.8
   H2O + NAD + tetrahydrodipicolinate ⇌ NADH + H+ + (2S,4S)-4-Hydroxy-2,3,4,5-tetrahydrodipicolinate  (cytosol)
   Genes: UEA98373.1

4. rxn03012 (rxn03012_c0), EC 3.5.99.-
   L-2-Amino-6-oxopimelate → H2O + H+ + tetrahydrodipicolinate  (cytosol)

5. 2,3,4,5-Tetrahydrodipicolinate:NADP+ oxidoreductase (rxn02929_c0), EC 1.3.1.26
   NADP + tetrahydrodipicolinate ⇌ NADPH + H+ + Dihydrodipicolinate  (cytosol)
   Genes: UEA98373.1

6. Acetyl-CoA:L-2,3,4,5-tetrahydrodipicolinate N2-acetyltransferase (rxn03030_c0), EC 2.3.1.89
   H2O + Acetyl-CoA + tetrahydrodipicolinate → CoA + L-2-Acetamido-6-oxopimelate  (cytosol)

7. Acetyl-L,L-diaminopimelate aminotransferase (rxn03086_c0), EC 2.6.1.-
   L-2-Acetamido-6-oxopimelate + L-Glutamate → N-acetyl-LL-2,6-diaminopimelate + 2-Oxoglutarate  (cytosol)

8. N-Succinyl-L-2,6-diaminoheptanedioate:2-oxoglutarate amino-transferase (rxn03087_c0), EC 2.6.1.17
   N-Succinyl-L-2,6-diaminopimelate + 2-Oxoglutarate ⇌ N-Succinyl-L-2-amino-6-oxopimelate + L-Glutamate  (cytosol)
   Genes: UEA97415.1

9. LL-2,6-diaminoheptanedioate:2-oxoglutarate aminotransferase (rxn07441_c0), EC 2.6.1.83
   2-Oxoglutarate + LL-2,6-Diaminopimelate → tetrahydrodipicolinate + H2O + L-Glutamate + H+  (cytosol)
   Genes: UEA97346.1

10. N6-Acetyl-LL-2,6-diaminoheptanedioate amidohydrolase (rxn01972_c0), EC 3.5.1.47
   H2O + N-acetyl-LL-2,6-diaminopimelate → Acetate + LL-2,6-Diaminopimelate  (cytosol)

11. LL-2,6-Diaminoheptanedioate 2-epimerase (rxn01974_c0), EC 5.1.1.7
   LL-2,6-Diaminopimelate ⇌ meso-2,6-Diaminopimelate  (cytosol)
   Genes: UEA97562.1

12. UDP-N-acetylmuramoyl-L-alanyl-D-glutamate:(L)-meso-2,6-diaminoheptanedioate gamma-ligase (ADP-forming) (rxn02011_c0), EC 6.3.2.13
   UDP-N-acetylmuramoyl-L-alanyl-D-glutamate + ATP + meso-2,6-Diaminopimelate → UDP-N-acetylmuramoyl-L-alanyl-D-gamma-glutamyl-meso-2-6-diaminopimelate + ADP + Phosphate + H+  (cytosol)
   Genes: UEA97310.1

13. UDP-N-acetylmuramoyl-L-alanyl-D-glutamyl-meso-2,6-diaminoheptanedioate:D-alanyl-D-alanine ligase(ADP-forming) (rxn03164_c0), EC 6.3.2.10, 6.3.2.15
   ATP + Ala-Ala + UDP-N-acetylmuramoyl-L-alanyl-D-gamma-glutamyl-meso-2-6-diaminopimelate → ADP + Phosphate + H+ + UDP-N-acetylmuramoyl-L-alanyl-D-glutamyl-6-carboxy-L-lysyl-D-alanyl- D-alanine  (cytosol)
   Genes: UEA97406.1

14. meso-2,6-diaminoheptanedioate carboxy-lyase (L-lysine-forming) (rxn00313_c0), EC 4.1.1.20
   H+ + meso-2,6-Diaminopimelate → L-Lysine + CO2  (cytosol)
   Genes: UEA97094.1 or UEA97837.1